Path2Models BMID000000141386: Arginine and proline metabolism
Organism: Sulfolobus tokodaii (strain DSM 16993 / JCM 10545 / NBRC 100140 / 7)
28 reactions and 22 genes.
The model assigns no subsystems; reactions are grouped by the KEGG pathway of their KEGG reaction, so a group may be only a fragment of its pathway. Arrows are two-way because the pipeline did not curate directions.

- H(+) + L-glutamine zwitterion + ADP + phosphate ⇌ NH4(+) + ATP + L-glutamate in the intracellular. L-Glutamate:ammonia ligase (ADP-forming) (EC 6.3.1.2), encoded by STK_RS00820 or STK_RS03230 or glnA.
- H2O + NAD(+) + L-glutamate ⇌ H(+) + NADH(2-) + NH4(+) + 2-oxoglutarate in the intracellular. L-glutamate:NAD+ oxidoreductase (deaminating) (EC 1.4.1.2, 1.4.1.3, 1.4.1.4), encoded by STK_RS12395 or STK_RS06780.
- H2O + NADP(+) + L-glutamate ⇌ H(+) + NH4(+) + 2-oxoglutarate + NADPH in the intracellular. L-Glutamate:NADP+ oxidoreductase (deaminating) (EC 1.4.1.13, 1.4.1.2, 1.4.1.3, 1.4.1.4), encoded by STK_RS12395 or STK_RS06780.
- 2-oxoglutarate + N(2)-acetyl-L-ornithine zwitterion ⇌ 2-acetamido-5-oxopentanoate + L-glutamate in the intracellular. N2-Acetyl-L-ornithine:2-oxoglutarate aminotransferase (EC 2.6.1.11), encoded by lysJ.
- H(+) + N-acetyl-L-gamma-glutamyl phosphate(3-) + NADPH ⇌ 2-acetamido-5-oxopentanoate + NADP(+) + phosphate in the intracellular. N-acetyl-L-glutamate-5-semialdehyde:NADP+ 5-oxidoreductase (phosphrylating) (EC 1.2.1.38), encoded by argC.
- 2 H(+) + (S)-1-pyrroline-5-carboxylate + NADPH ⇌ L-proline + NADP(+) in the intracellular. L-Proline:NADP+ 5-oxidoreductase (EC 1.5.1.2), encoded by proC.
- H(+) + H(+) + NADPH + 1-pyrroline-3-hydroxy-5-carboxylate ⇌ NADP(+) + trans-4-hydroxy-L-proline zwitterion in the intracellular. trans-4-Hydroxy-L-proline:NADP+ 5-oxidoreductase (EC 1.5.1.12, 1.5.1.2), encoded by proC.
- H(+) + H(+) + NADH(2-) + 1-pyrroline-3-hydroxy-5-carboxylate ⇌ NAD(+) + trans-4-hydroxy-L-proline zwitterion in the intracellular. trans-4-Hydroxy-L-proline:NAD+ 5-oxidoreductase (EC 1.5.1.12, 1.5.1.2), encoded by proC.
- H(+) + FADH2 + 1-pyrroline-3-hydroxy-5-carboxylate ⇌ trans-4-hydroxy-L-proline zwitterion + FAD in the intracellular. trans-4-Hydroxy-L-proline:(acceptor) oxidoreductase (EC 1.5.-.-, 1.5.1.12, 1.5.99.8), encoded by proC.
- H(+) + H(+) + NADH(2-) + (S)-1-pyrroline-5-carboxylate ⇌ L-proline + NAD(+) in the intracellular. L-Proline:NAD+ 5-oxidoreductase (EC 1.5.1.2, 1.5.99.8), encoded by proC.
- L-ornithinium(1+) ⇌ L-proline + NH4(+) in the intracellular. L-ornithine ammonia-lyase (cyclizing; L-proline-forming) (EC 4.3.1.12), encoded by STK_RS12035.
- 2 H(+) + urea + H2O ⇌ CO(2) + 2 NH4(+) in the intracellular. Urea amidohydrolase (EC 3.5.1.5), encoded by ureC or STK_RS05715.
- H(+) + S-adenosyl-L-methionine ⇌ CO(2) + S-adenosylmethioninaminium in the intracellular. S-adenosyl-L-methionine carboxy-lyase [(5-deoxy-5-adenosyl)(3-aminopropyl)methylsulfonium-forming] (EC 4.1.1.50), encoded by speD or speD.
- H(+) + spermidine(3+) + 5'-S-methyl-5'-thioadenosine ⇌ putrescine + S-adenosylmethioninaminium in the intracellular. S-adenosylmethioninamine:putrescine 3-aminopropyltransferase (EC 2.5.1.16), encoded by speE.
- H(+) + 5'-S-methyl-5'-thioadenosine + spermine(4+) ⇌ spermidine(3+) + S-adenosylmethioninaminium in the intracellular. S-adenosylmethioninamine:spermidine 3-aminopropyltransferase (EC 2.5.1.16, 2.5.1.22), encoded by speE.
- H2O + agmatinium(2+) ⇌ urea + putrescine in the intracellular. Agmatine amidinohydrolase (EC 3.5.3.11), encoded by speB.
- H2O + L-argininium(1+) ⇌ NH4(+) + L-citrulline zwitterion in the intracellular. L-Arginine iminohydrolase (EC 3.5.3.15, 3.5.3.6), encoded by STK_RS05725.
- H(+) + diphosphate(3-) + AMP + (N(omega)-L-arginino)succinate(1-) ⇌ L-citrulline zwitterion + ATP + L-aspartate(1-) in the intracellular. L-Citrulline:L-aspartate ligase (AMP-forming) (EC 6.3.4.5), encoded by STK_RS08400.
- H(+) + L-citrulline zwitterion + phosphate ⇌ L-ornithinium(1+) + carbamoyl phosphate(2-) in the intracellular. Carbamoyl-phosphate:L-ornithine carbamoyltransferase (EC 2.1.3.3), encoded by argF.
- 4 H2O + 2 L-citrulline zwitterion + 2 nitric oxide + 3 NADP(+) ⇌ H(+) + 4 dioxygen + 3 NADPH + 2 L-argininium(1+) in the intracellular. L-Arginine,NADPH:oxygen oxidoreductase (nitric-oxide-forming) (EC 1.14.13.165, 1.14.13.39), encoded by STK_RS05725.
- L-argininium(1+) + fumarate(2-) ⇌ (N(omega)-L-arginino)succinate(1-) in the intracellular. 2-(Nomega-L-arginino)succinate arginine-lyase (fumarate-forming) (EC 4.3.2.1), encoded by argH.
- H(+) + creatinine + H2O ⇌ NH4(+) + N-methylhydantoin in the intracellular. Creatinine iminohydrolase (EC 3.5.4.1, 3.5.4.21), encoded by STK_RS13235.
- 2 H(+) + N-carbamoylsarcosinate + ADP + phosphate ⇌ N-methylhydantoin + 2 H2O + ATP in the intracellular. N-Methylimidazolidine-2,4-dione amidohydrolase (ATP-hydrolysing) (EC 3.5.2.14), encoded by STK_RS09415 or STK_RS09420.
- H2O + L-glutamine zwitterion ⇌ NH4(+) + L-glutamate in the intracellular. L-Glutamine amidohydrolase (EC 1.4.1.13, 1.4.7.1, 3.5.1.2, 3.5.1.38, 4.3.3.6, 6.3.5.4, 6.3.5.5), encoded by STK_RS00820 or STK_RS03230 or glnA.
- 2-oxoglutarate + 4-hydroxy-L-glutamate(1-) ⇌ L-glutamate + D-4-hydroxy-2-oxoglutarate in the intracellular. L-erythro-4-hydroxyglutamate:2-oxoglutarate aminotransferase (EC 2.6.1.1, 2.6.1.23), encoded by STK_RS06780.
- 4-hydroxy-L-glutamate(1-) + oxaloacetate ⇌ D-4-hydroxy-2-oxoglutarate + D-aspartate(1-) in the intracellular. D-Aspartate:2-oxoglutarate aminotransferase (EC 2.6.1.21), encoded by STK_RS06780.
- H(+) + AH2 + (S)-1-pyrroline-5-carboxylate ⇌ L-proline + an oxidized electron acceptor in the intracellular. L-proline:(acceptor) oxidoreductase (EC 1.5.99.8), encoded by proC.
- ATP + N-acetyl-L-glutamate(2-) ⇌ N-acetyl-L-gamma-glutamyl phosphate(3-) + ADP in the intracellular. ATP:N-acetyl-L-glutamate 5-phosphotransferase (EC 2.7.2.8), encoded by STK_RS01075.